Lactobacillus plantarum strain DSM 13273 (Tjmoutinho/Lactobacillus): Alanine, aspartate and glutamate metabolism
Organism: Lactiplantibacillus plantarum
14 reactions and 19 genes.
The model file names no subsystems; reactions are grouped by the subsystem or pathway that their identifiers have in BiGG, VMH, KEGG or MetaCyc, so a group may be only a fragment of its pathway.

- H2O + NADP + 4-Oxobutanoate → NADPH + Succinate + 2 H+ in the cytosol. Succinate-semialdehyde:NADP+ oxidoreductase (EC 1.2.1.16, 1.2.1.79), encoded by 1590_._166_._peg_._1365.
- H2O + N-Acetyl-L-aspartate ⇌ Acetate + L-Aspartate in the cytosol. N-Acetyl-L-aspartate amidohydrolase (EC 3.5.1.15), encoded by 1590_._166_._peg_._2589.
- H2O + ATP + L-Aspartate + L-Glutamine → PPi + AMP + L-Glutamate + 2 H+ + L-Asparagine in the cytosol. L-aspartate:L-glutamine amido-ligase (AMP-forming) (EC 6.3.5.4), encoded by 1590_._166_._peg_._1012.
- ATP + NH3 + L-Glutamate → ADP + Phosphate + L-Glutamine + H+ in the cytosol. L-Glutamate:ammonia ligase (ADP-forming) (EC 6.3.1.2), encoded by 1590_._166_._peg_._3007.
- H2O + NADP + L-Glutamate ⇌ NADPH + NH3 + 2-Oxoglutarate + H+ in the cytosol. L-Glutamate:NADP+ oxidoreductase (deaminating) (EC 1.4.1.3, 1.4.1.4), encoded by 1590_._166_._peg_._3263.
- 2-Oxoglutarate + L-Aspartate ⇌ L-Glutamate + Oxaloacetate in the cytosol. L-Aspartate:2-oxoglutarate aminotransferase (EC 2.6.1.1), encoded by 1590_._166_._peg_._2533 or 1590_._166_._peg_._2534 or 1590_._166_._peg_._2683 or 1590_._166_._peg_._3152 or 1590_._166_._peg_._473 or 1590_._166_._peg_._475 or 1590_._166_._peg_._912.
- L-Glutamate + H+ → CO2 + GABA in the cytosol. L-glutamate 1-carboxy-lyase (4-aminobutanoate-forming) (EC 4.1.1.15), encoded by 1590_._166_._peg_._1987.
- H2O + L-Asparagine → NH3 + L-Aspartate in the cytosol. L-Asparagine amidohydrolase (EC 3.5.1.1, 3.5.1.38), encoded by 1590_._166_._peg_._2488.
- ATP + NH3 + L-Aspartate → PPi + AMP + 2 H+ + L-Asparagine in the cytosol. L-Aspartate:ammonia ligase (AMP-forming) (EC 6.3.1.1, 6.3.5.4), encoded by 1590_._166_._peg_._992.
- ATP + L-Aspartate + Citrulline ⇌ PPi + AMP + 2 H+ + L-Argininosuccinate in the cytosol. L-Citrulline:L-aspartate ligase (AMP-forming) (EC 6.3.4.5), encoded by 1590_._166_._peg_._827.
- L-Argininosuccinate ⇌ L-Arginine + Fumarate in the cytosol. 2-(Nomega-L-arginino)succinate arginine-lyase (fumarate-forming) (EC 4.3.2.1), encoded by 1590_._166_._peg_._828.
- L-Aspartate ⇌ NH3 + Fumarate in the cytosol. L-Aspartate ammonia-lyase (EC 3.5.1.38, 4.3.1.1), encoded by 1590_._166_._peg_._1139.
- H2O + NAD + 4-Oxobutanoate → NADH + Succinate + 2 H+ in the cytosol. Succinate-semialdehyde:NAD+ oxidoreductase (EC 1.2.1.16, 1.2.1.24), encoded by 1590_._166_._peg_._1365.
- H2O + 2 ATP + CO2 + NH3 ⇌ 2 ADP + Phosphate + 3 H+ + Carbamoylphosphate in the cytosol. Carbon-dioxide:ammonia ligase (ADP-forming,carbamate-phosphorylating) (EC 6.3.4.16, 6.3.4.16-), encoded by 1590_._166_._peg_._2818.

Genes: 1590_._166_._peg_._1365, 1590_._166_._peg_._1012, 1590_._166_._peg_._828, 1590_._166_._peg_._2589, 1590_._166_._peg_._992, 1590_._166_._peg_._3007, 1590_._166_._peg_._2818, 1590_._166_._peg_._3263, 1590_._166_._peg_._2533, 1590_._166_._peg_._2534, 1590_._166_._peg_._2683, 1590_._166_._peg_._3152, 1590_._166_._peg_._473, 1590_._166_._peg_._475, 1590_._166_._peg_._912, 1590_._166_._peg_._1987, 1590_._166_._peg_._827, 1590_._166_._peg_._2488, 1590_._166_._peg_._1139